One subsystem of AGORA2 Escherichia coli KTE133, a genome-scale metabolic model of Escherichia coli KTE133, version 2.01: 3 reactions and 2 genes.

- 6,7-dihydrobiopterin + H+ + NADH → NAD+ + 5,6,7,8-tetrahydrobiopterin in the cytosol. 6, 7-Dihydropteridine Reductase (EC 1.5.1.34), encoded by WIW_RS19905.
- GTP + H2O → 7,8-dihydroneopterin 3-triphosphate(4-) + Formate + H+ in the cytosol. GTP Cyclohydrolase I (EC 3.5.4.16), encoded by 1169386.3.2314_1.peg.
- 6,7-dihydrobiopterin + H+ + NADPH → NADP+ + 5,6,7,8-tetrahydrobiopterin in the cytosol. NADPH:6, 7-Dihydropteridine Oxidoreductase Ec:1.5.1.34, encoded by WIW_RS19905.

Subsystem: Tetrahydrobiopterin metabolism